Cardiolipin Biosynthesis CL(i-12:0/a-15:0/18:0/24:0) (SMP0362105)

Organism: Homo sapiens
Category: Metabolite Pathway / Metabolic

Reactions among these elements
1. Dihydroxyacetone phosphate + NADH => Glycerol 3-phosphate + NAD; catalyst: Glycerol-3-phosphate dehydrogenase [NAD(+)], cytoplasmic (GPD1)
2. Isododecanoyl-CoA + Glycerol 3-phosphate => Coenzyme A + LysoPA(i-12:0/0:0); catalyst: Glycerol-3-phosphate acyltransferase (GPAM)
3. LysoPA(i-12:0/0:0) + Anteisopentadecanoyl-CoA => PA(i-12:0/a-15:0) + Coenzyme A; catalyst: 1-Acyl-sn-glycerol-3-phosphate acyltransferase epsilon (AGPAT5)
4. Cytidine triphosphate + PA(i-12:0/a-15:0) => Pyrophosphate + CDP-DG(i-12:0/a-15:0); catalyst: Phosphatidate cytidylyltransferase 2 (CDS2)
5. CDP-DG(i-12:0/a-15:0) + Glycerol 3-phosphate => PGP(i-12:0/a-15:0) + Cytidine monophosphate; catalyst: CDP-diacylglycerol--glycerol-3-phosphate 3-phosphatidyltransferase, mitochondrial (PGS1)

Proteins
Glycerol-3-phosphate dehydrogenase [NAD(+)], cytoplasmic (GPD1, P21695); 1-Acyl-sn-glycerol-3-phosphate acyltransferase epsilon (AGPAT5, Q9NUQ2); Phosphatidate cytidylyltransferase 2 (CDS2, O95674); CDP-diacylglycerol--glycerol-3-phosphate 3-phosphatidyltransferase, mitochondrial (PGS1, Q32NB8); Phosphatidylglycerophosphatase and protein-tyrosine phosphatase 1 (PTPMT1, Q8WUK0); Cardiolipin synthase (CRLS1, Q9UJA2); Glycerol-3-phosphate acyltransferase

Genes in the diagram
GPAM

Metabolites
Anteisopentadecanoyl-CoA; CDP-DG(18:0/24:0); CDP-DG(i-12:0/a-15:0); Coenzyme A; Cytidine monophosphate; Cytidine triphosphate; Dihydroxyacetone phosphate; Glycerol 3-phosphate; Hydrogen Ion; Isododecanoyl-CoA; LysoPA(i-12:0/0:0); NAD; NADH; PA(i-12:0/a-15:0); PG(16:0/16:0); PGP(i-12:0/a-15:0); Phosphate; Pyrophosphate; Water

Description
Cardiolipin (CL) is an important component of the inner mitochondrial membrane where it constitutes about 20% of the total lipid composition. It is essential for the optimal function of numerous enzymes that are involved in mitochondrial energy metabolism (Wikipedia). Cardiolipin biosynthesis occurs mainly in the mitochondria, but there also exists an alternative synthesis route for CDP-diacylglycerol that takes place in the endoplasmic reticulum. This second route may supplement this pathway. All membrane-localized enzymes are coloured dark green in the image. First, dihydroxyacetone phosphate (or glycerone phosphate) from glycolysis is used by the cytosolic enzyme glycerol-3-phosphate dehydrogenase [NAD(+)] to synthesize sn-glycerol 3-phosphate. Second, the mitochondrial outer membrane enzyme glycerol-3-phosphate acyltransferase esterifies an acyl-group to the sn-1 position of sn-glycerol 3-phosphate to form 1-acyl-sn-glycerol 3-phosphate (lysophosphatidic acid or LPA). Third, the enzyme 1-acyl-sn-glycerol-3-phosphate acyltransferase converts LPA into phosphatidic acid (PA or 1,2-diacyl-sn-glycerol 3-phosphate) by esterifying an acyl-group to the sn-2 position of the glycerol backbone. PA is then transferred to the inner mitochondrial membrane to continue cardiolipin synthesis. Fourth, magnesium-dependent phosphatidate cytidylyltransferase catalyzes the conversion of PA into CDP-diacylglycerol. Fifth, CDP-diacylglycerol--glycerol-3-phosphate 3-phosphatidyltransferase synthesizes phosphatidylglycerophosphate (PGP). Sixth, phosphatidylglycerophosphatase and protein-tyrosine phosphatase dephosphorylates PGP to form phosphatidylglycerol (PG). Last, cardiolipin synthase catalyzes the synthesis of cardiolipin by transferring a phosphatidyl group from a second CDP-diacylglycerol to PG. It requires a divalent metal cation cofactor.

References
PMID 16678169, PMID 21173190, PMID 22409430, PMID 18238778, PMID 24549054, PMID 7772607, PMID 14702039, PMID 17974005